Mycobacterium_tuberculosis_H37Rv_SEED_model (yw595/SEED): Phenylalanine and Tyrosine Branches from Chorismate (Phoenix copy)
Organism: Mycobacterium tuberculosis H37Rv
7 reactions and 6 genes.
The model file names no subsystems; reactions are grouped by the subsystem or pathway that their identifiers have in BiGG, VMH, KEGG or MetaCyc, so a group may be only a fragment of its pathway.

- Oxaloacetate + Pretyrosine <-> L-Aspartate + Prephenate in the cytosol. L-Aspartate:2-oxoglutarate aminotransferase (EC 2.6.1.57), encoded by peg.3775.
- H+ + Prephenate -> H2O + CO2 + Phenylpyruvate in the cytosol. Prephenate hydro-lyase (decarboxylating) (EC 4.2.1.91), encoded by peg.3841.
- 2-Oxoglutarate + L-Phenylalanine <-> L-Glutamate + Phenylpyruvate in the cytosol. L-Phenylalanine:2-oxoglutarate aminotransferase (EC 2.6.1.1, 2.6.1.9), encoded by peg.1602 and peg.3775.
- 2-Oxoglutarate + L-Tyrosine <-> L-Glutamate + p-hydroxyphenylpyruvate in the cytosol. L-Tyrosine:2-oxoglutarate aminotransferase (EC 2.6.1.1, 2.6.1.9), encoded by peg.1602 and peg.3775.
- NAD + Pretyrosine -> NADH + CO2 + L-Tyrosine in the cytosol. L-arogenate:NAD+ oxidoreductase (EC 1.3.1.43), encoded by peg.3757.
- Chorismate -> Prephenate in the cytosol. Chorismate pyruvatemutase (EC 5.4.99.5), encoded by (peg.949) or (peg.1887).
- NADP + Pretyrosine -> NADPH + CO2 + L-Tyrosine in the cytosol. L-arogenate:NAD+ oxidoreductase (EC 1.3.1.43), encoded by peg.3757.

Genes: peg.3775, peg.1602, peg.3841, peg.3757, peg.949, peg.1887